Path2Models BMID000000140985: Peptidoglycan biosynthesis
Organism: Sorangium cellulosum (strain So ce56)
14 reactions and 12 genes.
The model assigns no subsystems; reactions are grouped by the KEGG pathway of their KEGG reaction, so a group may be only a fragment of its pathway. Arrows are two-way because the pipeline did not curate directions.

1. UDP-N-acetylmuramoyl-L-alanyl-D-glutamyl-meso-2,6-diaminoheptanedioate:D-alanyl-D-alanine ligase(ADP-forming), EC 6.3.2.10, 6.3.2.15
   H(+) + UDP-N-acetylmuramoyl-L-alanyl-D-glutamyl-6-carboxy-L-lysyl-D-alanyl-D-alanine + ADP + phosphate ⇌ UDP-N-acetylmuramoyl-L-alanyl-D-gamma-glutamyl-meso-2,6-diaminoheptanedioate(4-) + ATP + D-alanyl-D-alanine  (intracellular)
   Genes: sce7415

2. D-alanine:D-alanine ligase (ADP-forming), EC 6.3.2.4
   H(+) + D-alanyl-D-alanine + ADP + phosphate ⇌ 2 D-alanine zwitterion + ATP  (intracellular)
   Genes: sce0564 or sce2763 or sce6856

3. UDP-N-acetylmuramoyl-L-alanyl-D-glutamyl-L-lysine:alanyl-D-alanine ligase (ADP-forming), EC 6.3.2.10
   H(+) + ADP + UDP-N-acetyl-alpha-D-muramoyl-L-alanyl-gamma-D-glutamyl-L-lysyl-D-alanyl-D-alanine + phosphate ⇌ ATP + D-alanyl-D-alanine + UDP-N-acetylmuramoyl-L-alanyl-D-gamma-glutamyl-L-lysine(3-)  (intracellular)
   Genes: sce7415

4. UDP-N-acetylmuramoyl-L-alanyl-D-glutamate:(L)-meso-2,6-diaminoheptanedioate gamma-ligase (ADP-forming), EC 6.3.2.13
   H(+) + UDP-N-acetylmuramoyl-L-alanyl-D-gamma-glutamyl-meso-2,6-diaminoheptanedioate(4-) + ADP + phosphate ⇌ ATP + meso-2,6-diaminopimelic acid dizwitterion + UDP-N-acetylmuramoyl-L-alanyl-D-glutamate(4-)  (intracellular)
   Genes: sce1660

5. UDP-N-acetylmuramoyl-L-alanine:D-glutamate ligase(ADP-forming), EC 6.3.2.9
   H(+) + ADP + phosphate + UDP-N-acetylmuramoyl-L-alanyl-D-glutamate(4-) ⇌ UDP-N-acetylmuramoyl-L-alaninate(3-) + ATP + D-glutamate  (intracellular)
   Genes: sce1662

6. UDP-N-acetylmuramate:L-alanine ligase (ADP-forming), EC 6.3.2.8
   H(+) + UDP-N-acetylmuramoyl-L-alaninate(3-) + ADP + phosphate ⇌ ATP + L-alanine zwitterion + UDP-N-acetyl-alpha-D-muramate  (intracellular)
   Genes: sce1665

7. UDP-N-acetylmuramate:NADP+ oxidoreductase, EC 1.1.1.158
   H(+) + NADH(2-) + UDP-N-acetyl-3-O-(1-carboxylatovinyl)-alpha-D-glucosamine ⇌ UDP-N-acetyl-alpha-D-muramate + NAD(+)  (intracellular)
   Genes: sce7823

8. UDP-N-acetylmuramate:NADP+ oxidoreductase, EC 1.1.1.158
   H(+) + UDP-N-acetyl-3-O-(1-carboxylatovinyl)-alpha-D-glucosamine + NADPH ⇌ NADP(+) + UDP-N-acetyl-alpha-D-muramate  (intracellular)
   Genes: sce7823

9. undecaprenyl-diphosphate phosphohydrolase, EC 3.6.1.27
   H2O + Undecaprenyl diphosphate ⇌ H(+) + ditrans,octacis-undecaprenyl phosphate + phosphate  (intracellular)
   Genes: sce5989

10. UDPMurAc(oyl-L-Ala-D-gamma-Glu-L-Lys-D-Ala-D-Ala):undecaprenyl-phosphate phospho-N-acetylmuramoyl-pentapeptide-transferase, EC 2.7.8.13
   undecaprenyldiphosphonato-N-acetylmuramoyl-L-alanyl-D-gamma-glutamyl-L-lysyl-D-alanyl-D-alanine + UMP(2-) ⇌ UDP-N-acetyl-alpha-D-muramoyl-L-alanyl-gamma-D-glutamyl-L-lysyl-D-alanyl-D-alanine + ditrans,octacis-undecaprenyl phosphate  (intracellular)
   Genes: sce1661

11. UDP-N-acetylmuramoyl-L-alanyl-gamma-D-glutamyl-meso-2,6-diaminopimeloyl-D-alanyl-D-alanine:undecaprenyl-phosphate phospho-N-acetylmuramoyl-pentapeptide-transferase, EC 2.7.8.13
   UDP-N-acetylmuramoyl-L-alanyl-D-glutamyl-6-carboxy-L-lysyl-D-alanyl-D-alanine + ditrans,octacis-undecaprenyl phosphate ⇌ N-acetylmuramoyl-L-alanyl-D-glutamyl-meso-2,6-diaminopimelyl-D-alanyl-D-alanine-diphosphoundecaprenol + UMP(2-)  (intracellular)
   Genes: sce1661

12. UDP-N-acetyl-D-glucosamine:undecaprenyl-diphospho-N-acetylmuramoyl-L-alanyl-gamma-D-glutamyl-meso-2,6-diaminopimeloyl-D-alanyl-D-alanine 4-beta-N-acetylglucosaminlytransferase, EC 2.4.1.227
   H(+) + N-acetylmuramoyl-L-alanyl-D-glutamyl-meso-2,6-diaminopimelyl-D-alanyl-D-alanine-diphosphoundecaprenyl-N-acetylglucosamine + UDP ⇌ N-acetylmuramoyl-L-alanyl-D-glutamyl-meso-2,6-diaminopimelyl-D-alanyl-D-alanine-diphosphoundecaprenol + UDP-N-acetyl-alpha-D-glucosamine(2-)  (intracellular)
   Genes: sce1664

13. Phosphoenolpyruvate:UDP-N-acetyl-D-glucosamine 1-carboxyvinyl-transferase, EC 2.5.1.7
   UDP-N-acetyl-alpha-D-glucosamine(2-) + phosphoenolpyruvate ⇌ UDP-N-acetyl-3-O-(1-carboxylatovinyl)-alpha-D-glucosamine + phosphate  (intracellular)
   Genes: sce9145

14. UDP-N-acetyl-D-glucosamine:N-acetyl-alpha-D-muramyl(oyl-L-Ala-gamma-D-Glu-L-Lys-D-Ala-D-Ala)-diphosphoundecaprenol 4-beta-N-acetylglucosaminlytransferase, EC 2.4.1.227
   H(+) + undecaprenyldiphosphonato-N-acetyl-(N-acetylglucosaminyl)muramoyl-L-alanyl-gamma-D-glutamyl-L-lysyl-D-alanyl-D-alanine + UDP ⇌ undecaprenyldiphosphonato-N-acetylmuramoyl-L-alanyl-D-gamma-glutamyl-L-lysyl-D-alanyl-D-alanine + UDP-N-acetyl-alpha-D-glucosamine(2-)  (intracellular)
   Genes: sce1664